Purine catabolism in Streptococcus pneumoniae SPN061370
Subsystem of AGORA2 Streptococcus pneumoniae SPN061370, a genome-scale metabolic model of Streptococcus pneumoniae SPN061370, version 2.01. It holds 7 reactions and 5 genes.

- 5-amino-1-(5-phospho-D-ribosyl)imidazole-4-carboxylate + H+ → 5-amino-1-(5-phospho-D-ribosyl)imidazole + CO2 in the cytosol. 5aizc decarboxylase (EC 4.1.1.21), encoded by (SPN061370_RS01025 and SPN061370_RS01020) or SPN061370_RS01025 or SPN061370_RS01020.
- 2-deoxyadenosine + phosphate ⇌ 2-Deoxy-D-ribose 1-phosphate + Adenine in the cytosol. Purine-Nucleoside Phosphorylase (Deoxyadenosine) (EC 2.4.2.1), encoded by SPN061370_RS06835 or SPN061370_RS06815.
- Deoxyguanosine + phosphate ⇌ 2-Deoxy-D-ribose 1-phosphate + Guanine in the cytosol. Purine-Nucleoside Phosphorylase (Deoxyguanosine) (EC 2.4.2.1, 2.4.2.4), encoded by SPN061370_RS06815 or SPN061370_RS06835.
- Deoxyinosine + phosphate ⇌ 2-Deoxy-D-ribose 1-phosphate + Hypoxanthine in the cytosol. Purine-Nucleoside Phosphorylase (Deoxyinosine) (EC 2.4.2.1, 2.4.2.4), encoded by SPN061370_RS06815 or SPN061370_RS06835.
- Inosine + phosphate ⇌ Hypoxanthine + alpha-D-Ribose 1-phosphate in the cytosol. Purine-Nucleoside Phosphorylase (Inosine) (EC 2.4.2.1, 2.4.2.15), encoded by SPN061370_RS06815 or SPN061370_RS06835.
- Guanosine + phosphate ⇌ Guanine + alpha-D-Ribose 1-phosphate in the cytosol. Purine-Nucleoside Phosphorylase (Guanosine) (EC 2.4.2.1, 2.4.2.15), encoded by SPN061370_RS06815 or SPN061370_RS06835.
- 5-Phospho-alpha-D-ribose 1-diphosphate + Xanthine → Diphosphate + Xanthosine 5-phosphate in the cytosol. xanthine phosphoribosyltransferase (EC 2.4.2.22, 2.4.2.8), encoded by SPN061370_RS03590.

Genes: SPN061370_RS01025, SPN061370_RS01020, SPN061370_RS06835, SPN061370_RS06815, SPN061370_RS03590